# Nucleotide metabolism - Brevundimonas nasdae
KEGG pathway bnd01232
Organism: Brevundimonas nasdae (Prokaryotes > Bacteria > Alphaproteobacteria > Brevundimonas)
Projected from a reference pathway through KEGG orthologs, so not all of it need apply to this organism.
Class: Pathway map

Deoxyribonucleotide biosynthesis, ADP/GDP/CDP/UDP => dATP/dGTP/dCTP/dUTP (module M00053, complete in this genome)
1. ADP => dADP. dADP + Thioredoxin disulfide + H2O <=> Thioredoxin + ADP (R02017, EC 1.17.4.1). Catalysed by ribonucleoside-diphosphate reductase alpha chain: KWG56_03550, KWG56_14670; ribonucleoside-diphosphate reductase beta chain: KWG56_14650.
2. dADP <=> dATP. ATP + dADP <=> ADP + dATP (R01137, EC 2.7.4.6). Catalysed by nucleoside-diphosphate kinase: ndk (KWG56_03475).
3. New starting compound: GDP => dGDP. dGDP + Thioredoxin disulfide + H2O <=> GDP + Thioredoxin (R02019, EC 1.17.4.1). Catalysed by ribonucleoside-diphosphate reductase alpha chain: KWG56_03550, KWG56_14670; ribonucleoside-diphosphate reductase beta chain: KWG56_14650.
4. dGDP <=> dGTP. ATP + dGDP <=> ADP + dGTP (R01857, EC 2.7.4.6). Catalysed by nucleoside-diphosphate kinase: ndk.
5. New starting compound: CDP => dCDP. dCDP + Thioredoxin disulfide + H2O <=> Thioredoxin + CDP (R02024, EC 1.17.4.1). Catalysed by ribonucleoside-diphosphate reductase alpha chain: KWG56_03550, KWG56_14670; ribonucleoside-diphosphate reductase beta chain: KWG56_14650.
6. dCDP <=> dCTP. ATP + dCDP <=> ADP + dCTP (R02326, EC 2.7.4.6). Catalysed by nucleoside-diphosphate kinase: ndk.
7. New starting compound: UDP <=> dUDP. dUDP + Thioredoxin disulfide + H2O <=> Thioredoxin + UDP (R02018, EC 1.17.4.1). Catalysed by ribonucleoside-diphosphate reductase alpha chain: KWG56_03550, KWG56_14670; ribonucleoside-diphosphate reductase beta chain: KWG56_14650.
8. dUDP <=> dUTP. ATP + dUDP <=> ADP + dUTP (R02331, EC 2.7.4.6). Catalysed by nucleoside-diphosphate kinase: ndk.

Pyrimidine deoxyribonucleotide biosynthesis, UDP => dTTP (module M00938, complete in this genome)
1. UDP <=> dUDP. Reaction R02018 (KWG56_03550, KWG56_14670, KWG56_14650), as in step 7 of module M00053.
2. dUDP <=> dUTP. Reaction R02331 (ndk), as in step 8 of module M00053.
3. dUTP => dUMP. dUTP + H2O <=> dUMP + Diphosphate (R02100, EC 3.6.1.23). Catalysed by dUTP diphosphatase: dut (KWG56_16150).
4. dUMP => dTMP. dUMP + 5,10-Methylenetetrahydrofolate <=> Dihydrofolate + dTMP (R02101, EC 2.1.1.45). Catalysed by thymidylate synthase: KWG56_05965.
5. dTMP => dTDP. ATP + dTMP <=> ADP + dTDP (R02094, EC 2.7.4.9). Catalysed by dTMP kinase: tmk (KWG56_06280).
6. dTDP <=> dTTP. ATP + dTDP <=> ADP + dTTP (R02093, EC 2.7.4.6). Catalysed by nucleoside-diphosphate kinase: ndk.

Guanine ribonucleotide biosynthesis, IMP => GDP,GTP (module M00050, complete in this genome)
1. IMP => Xanthosine 5'-phosphate. IMP + NAD+ + H2O <=> Xanthosine 5'-phosphate + NADH + H+ (R01130, EC 1.1.1.205). Catalysed by IMP dehydrogenase: guaB (KWG56_08775).
2. Xanthosine 5'-phosphate => GMP. ATP + Xanthosine 5'-phosphate + Ammonia <=> AMP + Diphosphate + GMP (R01230, EC 6.3.5.2). Catalysed by GMP synthase (glutamine-hydrolysing): guaA (KWG56_08755). Alternatively: ATP + Xanthosine 5'-phosphate + L-Glutamine + H2O <=> AMP + Diphosphate + GMP + L-Glutamate (R01231, EC 6.3.5.2). Catalysed by GMP synthase (glutamine-hydrolysing): guaA.
3. GMP <=> GDP. ATP + GMP <=> ADP + GDP (R00332, EC 2.7.4.8). Catalysed by guanylate kinase: gmk (KWG56_03790).
4. GDP <=> GTP. ATP + GDP <=> ADP + GTP (R00330, EC 2.7.4.6). Catalysed by nucleoside-diphosphate kinase: ndk.

Pyrimidine ribonucleotide biosynthesis, UMP => UDP/UTP,CDP/CTP (module M00052, complete in this genome)
1. UMP <=> UDP. ATP + UMP <=> ADP + UDP (R00158, EC 2.7.4.22). Catalysed by uridylate kinase: pyrH (KWG56_04745).
2. UDP <=> UTP. ATP + UDP <=> ADP + UTP (R00156, EC 2.7.4.6). Catalysed by nucleoside-diphosphate kinase: ndk.
3. UTP => CTP. ATP + UTP + Ammonia <=> ADP + Orthophosphate + CTP (R00571, EC 6.3.4.2). Catalysed by CTP synthase: KWG56_04875. Alternatively: ATP + UTP + L-Glutamine + H2O <=> ADP + Orthophosphate + CTP + L-Glutamate (R00573, EC 6.3.4.2). Catalysed by CTP synthase: KWG56_04875.
4. CTP <=> CDP. ATP + CDP <=> ADP + CTP (R00570, EC 2.7.4.6). Catalysed by nucleoside-diphosphate kinase: ndk.

Adenine ribonucleotide biosynthesis, IMP => ADP,ATP (module M00049, complete in this genome)
1. IMP => N6-(1,2-Dicarboxyethyl)-AMP. GTP + IMP + L-Aspartate <=> GDP + Orthophosphate + N6-(1,2-Dicarboxyethyl)-AMP (R01135, EC 6.3.4.4). Catalysed by adenylosuccinate synthase: KWG56_10350.
2. N6-(1,2-Dicarboxyethyl)-AMP => AMP. N6-(1,2-Dicarboxyethyl)-AMP <=> Fumarate + AMP (R01083, EC 4.3.2.2). Catalysed by adenylosuccinate lyase: purB (KWG56_00420).
3. AMP <=> ADP. ATP + AMP <=> 2 ADP (R00127, EC 2.7.4.3). Catalysed by adenylate kinase: KWG56_02900.
4. ADP <=> ATP. ATP + NDP <=> ADP + Nucleoside triphosphate (R00331, EC 2.7.4.6). Catalysed by nucleoside-diphosphate kinase: ndk.

Adenine ribonucleotide degradation, AMP => Urate (module M00958, partly present)
1. AMP => IMP. Reaction R00181. No gene is listed for this step.
2. IMP => Inosine. IMP + H2O <=> Inosine + Orthophosphate (R01126, EC 3.1.3.5). Catalysed by 5'/3'-nucleotidase: surE (KWG56_06445).
3. From the substrate of step 1: AMP => Adenosine. AMP + H2O <=> Adenosine + Orthophosphate (R00183, EC 3.1.3.5). Catalysed by 5'/3'-nucleotidase: surE.
4. Adenosine => Inosine. Adenosine + H2O <=> Inosine + Ammonia (R01560, EC 3.5.4.4). Catalysed by purine-nucleoside/S-methyl-5'-thioadenosine phosphorylase / adenosine deaminase: pgeF (KWG56_01025).
5. Inosine <=> Hypoxanthine. Inosine + Orthophosphate <=> Hypoxanthine + alpha-D-Ribose 1-phosphate (R01863, EC 2.4.2.1). Catalysed by purine-nucleoside/S-methyl-5'-thioadenosine phosphorylase / adenosine deaminase: pgeF.
6. Hypoxanthine => Xanthine. Reaction R01768 or R01769. No gene is listed for this step.
7. Xanthine => Urate. Reaction R02103 or R02107. No gene is listed for this step.

Guanine ribonucleotide degradation, GMP => Urate (module M00959, partly present)
1. GMP => Guanosine. GMP + H2O <=> Guanosine + Orthophosphate (R01227, EC 3.1.3.5). Catalysed by 5'/3'-nucleotidase: surE.
2. Guanosine <=> Guanine. Guanosine + Orthophosphate <=> Guanine + alpha-D-Ribose 1-phosphate (R02147, EC 2.4.2.1). Catalysed by purine-nucleoside/S-methyl-5'-thioadenosine phosphorylase / adenosine deaminase: pgeF.
3. Guanine => Xanthine. Reaction R01676. No gene is listed for this step.
4. Xanthine => Urate. Reaction R02103 or R02107. No gene is listed for this step.

Further reactions
AMP => Adenine. AMP + H2O <=> Adenine + D-Ribose 5-phosphate (R00182, EC 3.2.2.4). Catalysed by AMP nucleosidase: KWG56_16455.
Adenine => Hypoxanthine. Adenine + H2O <=> Hypoxanthine + Ammonia (R01244, EC 3.5.4.2). Catalysed by adenine deaminase: KWG56_09690.
Hypoxanthine => IMP. IMP + Diphosphate <=> Hypoxanthine + 5-Phospho-alpha-D-ribose 1-diphosphate (R01132, EC 2.4.2.8). Catalysed by hypoxanthine phosphoribosyltransferase: KWG56_13180.
dGTP => Deoxyguanosine. dGTP + H2O <=> Deoxyguanosine + Triphosphate (R01856, EC 3.1.5.1). Catalysed by dGTPase: KWG56_09805.
dGMP => Deoxyguanosine. dGMP + H2O <=> Deoxyguanosine + Orthophosphate (R01968, EC 3.1.3.5, 3.1.3.89). Catalysed by 5'/3'-nucleotidase: surE; 5'-nucleotidase: KWG56_06835.
Guanine => GMP. GMP + Diphosphate <=> Guanine + 5-Phospho-alpha-D-ribose 1-diphosphate (R01229, EC 2.4.2.8). Catalysed by hypoxanthine phosphoribosyltransferase: KWG56_13180.
dGMP <=> dGDP. ATP + dGMP <=> ADP + dGDP (R02090, EC 2.7.4.8). Catalysed by guanylate kinase: gmk.
UMP => Uridine. UMP + H2O <=> Uridine + Orthophosphate (R00963, EC 3.1.3.5). Catalysed by 5'/3'-nucleotidase: surE.
Uridine => UMP. ATP + Uridine <=> ADP + UMP (R00964, EC 2.7.1.48). Catalysed by uridine kinase: udk (KWG56_02430).
Uridine => UMP. GTP + Uridine <=> GDP + UMP (R00968, EC 2.7.1.48). Catalysed by uridine kinase: udk.
CMP => Cytidine. CMP + H2O <=> Cytidine + Orthophosphate (R00511, EC 3.1.3.5). Catalysed by 5'/3'-nucleotidase: surE.
Cytidine => CMP. ATP + Cytidine <=> ADP + CMP (R00513, EC 2.7.1.48). Catalysed by uridine kinase: udk.
CMP <=> CDP. ATP + CMP <=> ADP + CDP (R00512, EC 2.7.4.25). Catalysed by CMP/dCMP kinase: cmk (KWG56_12265).
Cytidine => CMP. GTP + Cytidine <=> GDP + CMP (R00517, EC 2.7.1.48). Catalysed by uridine kinase: udk.
dUMP => dUDP. ATP + dUMP <=> ADP + dUDP (R02098, EC 2.7.4.9). Catalysed by dTMP kinase: tmk.
dUMP => Deoxyuridine. dUMP + H2O <=> Deoxyuridine + Orthophosphate (R02102, EC 3.1.3.5, 3.1.3.89). Catalysed by 5'/3'-nucleotidase: surE; 5'-nucleotidase: KWG56_06835.
dCMP => Deoxycytidine. dCMP + H2O <=> Deoxycytidine + Orthophosphate (R01664, EC 3.1.3.5, 3.1.3.89). Catalysed by 5'/3'-nucleotidase: surE; 5'-nucleotidase: KWG56_06835.
dCMP <=> dCDP. ATP + dCMP <=> ADP + dCDP (R01665, EC 2.7.4.25). Catalysed by CMP/dCMP kinase: cmk.
dCTP => dUTP. dCTP + H2O <=> dUTP + Ammonia (R02325, EC 3.5.4.13). Catalysed by dCTP deaminase: KWG56_16470.
dTMP => Thymidine. dTMP + H2O <=> Thymidine + Orthophosphate (R01569, EC 3.1.3.5, 3.1.3.89). Catalysed by 5'/3'-nucleotidase: surE; 5'-nucleotidase: KWG56_06835.
dTTP => dTMP. dTTP + H2O <=> dTMP + Diphosphate (R11323, EC 3.6.1.9, 3.6.1.-). Catalysed by nucleoside triphosphate diphosphatase: mazG (KWG56_06175); nucleoside triphosphate pyrophosphatase: KWG56_06695, KWG56_15085.
Adenosine <=> Adenine. Adenosine + Orthophosphate <=> Adenine + alpha-D-Ribose 1-phosphate (R01561, EC 2.4.2.1). Catalysed by purine-nucleoside/S-methyl-5'-thioadenosine phosphorylase / adenosine deaminase: pgeF.
Xanthine => Xanthosine 5'-phosphate. Xanthosine 5'-phosphate + Diphosphate <=> Xanthine + 5-Phospho-alpha-D-ribose 1-diphosphate (R02142, EC 2.4.2.8). Catalysed by hypoxanthine phosphoribosyltransferase: KWG56_13180.
Xanthosine 5'-phosphate => Xanthosine. Xanthosine 5'-phosphate + H2O <=> Xanthosine + Orthophosphate (R02719, EC 3.1.3.5). Catalysed by 5'/3'-nucleotidase: surE.
ATP => AMP. ATP + H2O <=> AMP + Diphosphate (R00087, EC 3.6.1.9). Catalysed by nucleoside triphosphate diphosphatase: mazG.
GTP => GMP. GTP + H2O <=> GMP + Diphosphate (R00426, EC 3.6.1.9). Catalysed by nucleoside triphosphate diphosphatase: mazG.
UTP => UMP. UTP + H2O <=> UMP + Diphosphate (R00662, EC 3.6.1.9, 3.6.1.-). Catalysed by nucleoside triphosphate diphosphatase: mazG; nucleoside triphosphate pyrophosphatase: KWG56_06695, KWG56_15085.
CTP => CMP. CTP + H2O <=> CMP + Diphosphate (R00515, EC 3.6.1.9, 3.6.1.-). Catalysed by nucleoside triphosphate diphosphatase: mazG; nucleoside triphosphate pyrophosphatase: KWG56_06695, KWG56_15085.
XTP => Xanthosine 5'-phosphate. XTP + H2O <=> Xanthosine 5'-phosphate + Diphosphate (R02720, EC 3.6.1.66). Catalysed by XTP/dITP diphosphohydrolase: rdgB (KWG56_12620).
dIDP <=> dITP. ATP + dIDP <=> ADP + dITP (R03530, EC 2.7.4.6). Catalysed by nucleoside-diphosphate kinase: ndk.
dITP => 2'-Deoxyinosine 5'-phosphate. dITP + H2O <=> 2'-Deoxyinosine 5'-phosphate + Diphosphate (R03531, EC 3.6.1.66). Catalysed by XTP/dITP diphosphohydrolase: rdgB.
2'-Deoxyinosine 5'-phosphate => Deoxyinosine. 2'-Deoxyinosine 5'-phosphate + H2O <=> Deoxyinosine + Orthophosphate (R12958, EC 3.1.3.5, 3.1.3.89). Catalysed by 5'/3'-nucleotidase: surE; 5'-nucleotidase: KWG56_06835.
IDP <=> ITP. ATP + IDP <=> ADP + ITP (R00722, EC 2.7.4.6). Catalysed by nucleoside-diphosphate kinase: ndk.
dAMP <=> dADP. ATP + dAMP <=> ADP + dADP (R01547, EC 2.7.4.3). Catalysed by adenylate kinase: KWG56_02900.
dAMP => Deoxyadenosine. dAMP + H2O <=> Deoxyadenosine + Orthophosphate (R02088, EC 3.1.3.5, 3.1.3.89). Catalysed by 5'/3'-nucleotidase: surE; 5'-nucleotidase: KWG56_06835.

Modules complete in this genome
Adenine ribonucleotide biosynthesis, IMP => ADP,ATP (M00049)
Guanine ribonucleotide biosynthesis, IMP => GDP,GTP (M00050)
Pyrimidine ribonucleotide biosynthesis, UMP => UDP/UTP,CDP/CTP (M00052)
Deoxyribonucleotide biosynthesis, ADP/GDP/CDP/UDP => dATP/dGTP/dCTP/dUTP (M00053)
Pyrimidine deoxyribonucleotide biosynthesis, UDP => dTTP (M00938)
